Ubiquinone and other terpenoid-quinone biosynthesis in Pseudomonas aeruginosa PAO1
Subsystem of Model Exported from COBRA Toolbox (hzauzqy/Exogenous-Nutrients), a genome-scale metabolic model of Pseudomonas aeruginosa PAO1. It holds 11 reactions and 24 genes.
The model file names no subsystems; reactions are grouped by the subsystem or pathway that their identifiers have in BiGG, VMH, KEGG or MetaCyc, so a group may be only a fragment of its pathway.

- ATP + CoA + H+ + Succinylbenzoate → PPi + AMP + Succinylbenzoyl-CoA in the cytosol. O-Succinylbenzoate:CoA ligase (AMP-forming) (EC 6.2.1.26), encoded by PA1617 or PA3924 or PA1215 or PA3860 or PA2557 or PA4198 or fadD1 or fadD2.
- 2-Oxoglutarate + L-Tyrosine ⇌ L-Glutamate + p-hydroxyphenylpyruvate in the cytosol. L-Tyrosine:2-oxoglutarate aminotransferase (EC 2.6.1.1, 2.6.1.9, 2.6.1.5, 2.6.1.57), encoded by PA4722 or PA3798 or PA4132 or PA2032 or PA2828 or PA2897 or PA3659.
- O2 + p-hydroxyphenylpyruvate → CO2 + Homogentisate in the cytosol. 4-Hydroxyphenylpyruvate:oxygen oxidoreductase (EC 1.13.11.27), encoded by PA0242 or hpd.
- S-Adenosyl-L-methionine + H+ + 2dmmq7 → S-Adenosyl-homocysteine + mql7 in the cytosol. s-adenosylmethione:2-demethylmenaquinol methyltransferase (EC 2.1.1.163), encoded by PA1772.
- 3-Demethylubiquinol-9 + S-Adenosyl-L-methionine ⇌ Ubiquinol-9 + S-Adenosyl-homocysteine in the cytosol. S-adenosyl-L-methionine:2-nonaprenyl-3-methyl-5-hydroxy-6-methoxy- (EC 2.1.1.64), encoded by ubiG.
- S-Adenosyl-L-methionine + 2-Octaprenyl-6-hydroxyphenol ⇌ S-Adenosyl-homocysteine + H+ + 2-Octaprenyl-6-methoxyphenol in the cytosol. 2-octaprenyl-6-hydroxyphenol methylase (EC 2.1.1.64), encoded by ubiG.
- Chorismate ⇌ Isochorismate in the cytosol. Chorismate hydroxymutase (EC 5.4.4.2), encoded by pchA.
- Chorismate → Pyruvate + 4-Hydroxybenzoate in the cytosol. chorismate pyruvate-lyase (4-hydroxybenzoate-forming) (EC 4.1.3.40), encoded by PA5357.
- 4-Hydroxybenzoate + Farnesylfarnesylgeraniol → PPi + 3-Octaprenyl-4-hydroxybenzoate in the cytosol. Hydroxybenzoate octaprenyltransferase (EC 2.5.1.-), encoded by ubiA.
- H+ + 3-Octaprenyl-4-hydroxybenzoate → CO2 + 2-Octaprenylphenol in the cytosol. Octaprenyl-hydroxybenzoate decarboxylase (EC 4.1.1.-), encoded by PA0254 or PA5237.
- 4-Hydroxybenzoate + Solanesyl diphosphate → PPi + Nonaprenyl-4-hydroxybenzoate in the cytosol. solanesyl-diphosphate:4-hydroxybenzoate nonaprenyltransferase (EC 2.5.1.39), encoded by ubiA.

Genes: PA1617, PA3924, PA1215, PA3860, PA2557, PA4198, fadD1, fadD2, PA0242, hpd, PA0254, PA5237, PA4722, PA3798, PA4132, PA2032, PA2828, PA2897, PA3659, PA1772, ubiG, pchA, PA5357, ubiA